A KEGG organism pathway
Organism: Leuconostoc carnosum (Prokaryotes > Bacteria > Bacilli > Leuconostoc) (part 1 of 4)
Projected from a reference pathway through KEGG orthologs, so not all of it need apply to this organism.

Reaction sequence 1:
(1) Acetyl-[acyl-carrier protein] + Malonyl-[acyl-carrier protein] <=> Acetoacetyl-[acp]. Acetyl-[acyl-carrier protein] + Malonyl-[acyl-carrier protein] <=> Acetoacetyl-[acp] + CO2 + Acyl-carrier protein (R04355, EC 2.3.1.179). Catalysed by 3-oxoacyl-[acyl-carrier-protein] synthase II: C270_06460.
(2) Acetoacetyl-[acp] <=> (3R)-3-Hydroxybutanoyl-[acyl-carrier protein]. (3R)-3-Hydroxybutanoyl-[acyl-carrier protein] + NADP+ <=> Acetoacetyl-[acp] + NADPH + H+ (R04533, EC 1.1.1.100). Catalysed by 3-oxoacyl-[acyl-carrier protein] reductase: C270_00510, fabG (C270_03785), C270_04250, C270_06465.
(3) (3R)-3-Hydroxybutanoyl-[acyl-carrier protein] <=> But-2-enoyl-[acyl-carrier protein]. (3R)-3-Hydroxybutanoyl-[acyl-carrier protein] <=> But-2-enoyl-[acyl-carrier protein] + H2O (R04428, EC 4.2.1.59). Catalysed by 3-hydroxyacyl-[acyl-carrier-protein] dehydratase: C270_06450, C270_06495.
(4) But-2-enoyl-[acyl-carrier protein] <=> Butyryl-[acp]. Butyryl-[acp] + NAD+ <=> But-2-enoyl-[acyl-carrier protein] + NADH + H+ (R04429, EC 1.3.1.9). Catalysed by enoyl-[acyl-carrier protein] reductase II: C270_06475.
(5) Butyryl-[acp] + Malonyl-[acyl-carrier protein] <=> 3-Oxohexanoyl-[acp]. Butyryl-[acp] + Malonyl-[acyl-carrier protein] <=> 3-Oxohexanoyl-[acp] + CO2 + Acyl-carrier protein (R04952, EC 2.3.1.179). Catalysed by 3-oxoacyl-[acyl-carrier-protein] synthase II: C270_06460.
(6) 3-Oxohexanoyl-[acp] <=> (3R)-3-Hydroxyhexanoyl-[acyl-carrier protein]. (3R)-3-Hydroxyhexanoyl-[acyl-carrier protein] + NADP+ <=> 3-Oxohexanoyl-[acp] + NADPH + H+ (R04953, EC 1.1.1.100). Catalysed by 3-oxoacyl-[acyl-carrier protein] reductase: C270_00510, fabG, C270_04250, C270_06465.
(7) (3R)-3-Hydroxyhexanoyl-[acyl-carrier protein] <=> trans-Hex-2-enoyl-[acp]. (3R)-3-Hydroxyhexanoyl-[acyl-carrier protein] <=> trans-Hex-2-enoyl-[acp] + H2O (R04954, EC 4.2.1.59). Catalysed by 3-hydroxyacyl-[acyl-carrier-protein] dehydratase: C270_06450, C270_06495.
(8) trans-Hex-2-enoyl-[acp] <=> Hexanoyl-[acp]. Hexanoyl-[acp] + NAD+ <=> trans-Hex-2-enoyl-[acp] + NADH + H+ (R04955, EC 1.3.1.9). Catalysed by enoyl-[acyl-carrier protein] reductase II: C270_06475.
(9) Hexanoyl-[acp] + Malonyl-[acyl-carrier protein] <=> 3-Oxooctanoyl-[acp]. Hexanoyl-[acp] + Malonyl-[acyl-carrier protein] <=> 3-Oxooctanoyl-[acp] + CO2 + Acyl-carrier protein (R04957, EC 2.3.1.179). Catalysed by 3-oxoacyl-[acyl-carrier-protein] synthase II: C270_06460.
(10) 3-Oxooctanoyl-[acp] <=> (3R)-3-Hydroxyoctanoyl-[acyl-carrier protein]. (3R)-3-Hydroxyoctanoyl-[acyl-carrier protein] + NADP+ <=> 3-Oxooctanoyl-[acp] + NADPH + H+ (R04536, EC 1.1.1.100). Catalysed by 3-oxoacyl-[acyl-carrier protein] reductase: C270_00510, fabG, C270_04250, C270_06465.
(11) (3R)-3-Hydroxyoctanoyl-[acyl-carrier protein] <=> trans-Oct-2-enoyl-[acp]. (3R)-3-Hydroxyoctanoyl-[acyl-carrier protein] <=> trans-Oct-2-enoyl-[acp] + H2O (R04537, EC 4.2.1.59). Catalysed by 3-hydroxyacyl-[acyl-carrier-protein] dehydratase: C270_06450, C270_06495.
(12) trans-Oct-2-enoyl-[acp] <=> Octanoyl-[acp]. Octanoyl-[acp] + NAD+ <=> trans-Oct-2-enoyl-[acp] + NADH + H+ (R04958, EC 1.3.1.9). Catalysed by enoyl-[acyl-carrier protein] reductase II: C270_06475.
(13) Octanoyl-[acp] + Malonyl-[acyl-carrier protein] <=> 3-Oxodecanoyl-[acp]. Octanoyl-[acp] + Malonyl-[acyl-carrier protein] <=> 3-Oxodecanoyl-[acp] + CO2 + Acyl-carrier protein (R04960, EC 2.3.1.179). Catalysed by 3-oxoacyl-[acyl-carrier-protein] synthase II: C270_06460.
(14) 3-Oxodecanoyl-[acp] <=> (3R)-3-Hydroxydecanoyl-[acyl-carrier protein]. (3R)-3-Hydroxydecanoyl-[acyl-carrier protein] + NADP+ <=> 3-Oxodecanoyl-[acp] + NADPH (R04534, EC 1.1.1.100). Catalysed by 3-oxoacyl-[acyl-carrier protein] reductase: C270_00510, fabG, C270_04250, C270_06465.
(15) (3R)-3-Hydroxydecanoyl-[acyl-carrier protein] <=> trans-Dec-2-enoyl-[acp]. (3R)-3-Hydroxydecanoyl-[acyl-carrier protein] <=> trans-Dec-2-enoyl-[acp] + H2O (R04535, EC 4.2.1.59). Catalysed by 3-hydroxyacyl-[acyl-carrier-protein] dehydratase: C270_06450, C270_06495.
(16) trans-Dec-2-enoyl-[acp] <=> Decanoyl-[acp]. Decanoyl-[acp] + NAD+ <=> trans-Dec-2-enoyl-[acp] + NADH + H+ (R04961, EC 1.3.1.9). Catalysed by enoyl-[acyl-carrier protein] reductase II: C270_06475.
(17) Decanoyl-[acp] + Malonyl-[acyl-carrier protein] <=> 3-Oxododecanoyl-[acp]. Decanoyl-[acp] + Malonyl-[acyl-carrier protein] <=> 3-Oxododecanoyl-[acp] + CO2 + Acyl-carrier protein (R04963, EC 2.3.1.179). Catalysed by 3-oxoacyl-[acyl-carrier-protein] synthase II: C270_06460.
(18) 3-Oxododecanoyl-[acp] <=> (3R)-3-Hydroxydodecanoyl-[acyl-carrier protein]. (3R)-3-Hydroxydodecanoyl-[acyl-carrier protein] + NADP+ <=> 3-Oxododecanoyl-[acp] + NADPH + H+ (R04964, EC 1.1.1.100). Catalysed by 3-oxoacyl-[acyl-carrier protein] reductase: C270_00510, fabG, C270_04250, C270_06465.
(19) (3R)-3-Hydroxydodecanoyl-[acyl-carrier protein] <=> trans-Dodec-2-enoyl-[acp]. (3R)-3-Hydroxydodecanoyl-[acyl-carrier protein] <=> trans-Dodec-2-enoyl-[acp] + H2O (R04965, EC 4.2.1.59). Catalysed by 3-hydroxyacyl-[acyl-carrier-protein] dehydratase: C270_06450, C270_06495.
(20) trans-Dodec-2-enoyl-[acp] <=> Dodecanoyl-[acyl-carrier protein]. Dodecanoyl-[acyl-carrier protein] + NAD+ <=> trans-Dodec-2-enoyl-[acp] + NADH + H+ (R04724, EC 1.3.1.9). Catalysed by enoyl-[acyl-carrier protein] reductase II: C270_06475.
(21) Dodecanoyl-[acyl-carrier protein] + Malonyl-[acyl-carrier protein] <=> 3-Oxotetradecanoyl-[acp]. Dodecanoyl-[acyl-carrier protein] + Malonyl-[acyl-carrier protein] <=> 3-Oxotetradecanoyl-[acp] + CO2 + Acyl-carrier protein (R04726, EC 2.3.1.179). Catalysed by 3-oxoacyl-[acyl-carrier-protein] synthase II: C270_06460.
(22) 3-Oxotetradecanoyl-[acp] <=> (3R)-3-Hydroxytetradecanoyl-[acyl-carrier protein]. (3R)-3-Hydroxytetradecanoyl-[acyl-carrier protein] + NADP+ <=> 3-Oxotetradecanoyl-[acp] + NADPH + H+ (R04566, EC 1.1.1.100). Catalysed by 3-oxoacyl-[acyl-carrier protein] reductase: C270_00510, fabG, C270_04250, C270_06465.
(23) (3R)-3-Hydroxytetradecanoyl-[acyl-carrier protein] <=> trans-Tetradec-2-enoyl-[acp]. (3R)-3-Hydroxytetradecanoyl-[acyl-carrier protein] <=> trans-Tetradec-2-enoyl-[acp] + H2O (R04568, EC 4.2.1.59). Catalysed by 3-hydroxyacyl-[acyl-carrier-protein] dehydratase: C270_06450, C270_06495.
(24) trans-Tetradec-2-enoyl-[acp] <=> Tetradecanoyl-[acp]. Tetradecanoyl-[acp] + NAD+ <=> trans-Tetradec-2-enoyl-[acp] + NADH + H+ (R04966, EC 1.3.1.9). Catalysed by enoyl-[acyl-carrier protein] reductase II: C270_06475.
(25) Tetradecanoyl-[acp] + Malonyl-[acyl-carrier protein] <=> 3-Oxohexadecanoyl-[acp]. Tetradecanoyl-[acp] + Malonyl-[acyl-carrier protein] <=> 3-Oxohexadecanoyl-[acp] + CO2 + Acyl-carrier protein (R04968, EC 2.3.1.179). Catalysed by 3-oxoacyl-[acyl-carrier-protein] synthase II: C270_06460.
(26) 3-Oxohexadecanoyl-[acp] <=> (3R)-3-Hydroxypalmitoyl-[acyl-carrier protein]. (3R)-3-Hydroxypalmitoyl-[acyl-carrier protein] + NADP+ <=> 3-Oxohexadecanoyl-[acp] + NADPH + H+ (R04543, EC 1.1.1.100). Catalysed by 3-oxoacyl-[acyl-carrier protein] reductase: C270_00510, fabG, C270_04250, C270_06465.
(27) (3R)-3-Hydroxypalmitoyl-[acyl-carrier protein] <=> trans-Hexadec-2-enoyl-[acp]. (3R)-3-Hydroxypalmitoyl-[acyl-carrier protein] <=> trans-Hexadec-2-enoyl-[acp] + H2O (R04544, EC 4.2.1.59). Catalysed by 3-hydroxyacyl-[acyl-carrier-protein] dehydratase: C270_06450, C270_06495.
(28) trans-Hexadec-2-enoyl-[acp] <=> Hexadecanoyl-[acp]. Hexadecanoyl-[acp] + NAD+ <=> trans-Hexadec-2-enoyl-[acp] + NADH + H+ (R04969, EC 1.3.1.9). Catalysed by enoyl-[acyl-carrier protein] reductase II: C270_06475.

Reaction sequence 2:
(1) 5-Phospho-alpha-D-ribose 1-diphosphate + L-Glutamine <=> 5-Phosphoribosylamine. 5-Phosphoribosylamine + Diphosphate + L-Glutamate <=> L-Glutamine + 5-Phospho-alpha-D-ribose 1-diphosphate + H2O (R01072, EC 2.4.2.14). Catalysed by amidophosphoribosyltransferase: C270_04985.
(2) 5-Phosphoribosylamine <=> 5'-Phosphoribosylglycinamide. ATP + 5-Phosphoribosylamine + Glycine <=> ADP + Orthophosphate + 5'-Phosphoribosylglycinamide (R04144, EC 6.3.4.13). Catalysed by phosphoribosylamine---glycine ligase: C270_04960.
(3) 5'-Phosphoribosylglycinamide <=> 5'-Phosphoribosyl-N-formylglycinamide. 10-Formyltetrahydrofolate + 5'-Phosphoribosylglycinamide <=> Tetrahydrofolate + 5'-Phosphoribosyl-N-formylglycinamide (R04325, EC 2.1.2.2). Catalysed by phosphoribosylglycinamide formyltransferase 1: C270_04975.
(4) 5'-Phosphoribosyl-N-formylglycinamide <=> 2-(Formamido)-N1-(5'-phosphoribosyl)acetamidine. ATP + 5'-Phosphoribosyl-N-formylglycinamide + L-Glutamine + H2O <=> ADP + Orthophosphate + 2-(Formamido)-N1-(5'-phosphoribosyl)acetamidine + L-Glutamate (R04463, EC 6.3.5.3). Catalysed by phosphoribosylformylglycinamidine synthase subunit PurS: C270_05000; phosphoribosylformylglycinamidine synthase subunit PurQ / glutaminase: C270_04995; phosphoribosylformylglycinamidine synthase subunit PurL: C270_04990.
(5) 2-(Formamido)-N1-(5'-phosphoribosyl)acetamidine <=> Aminoimidazole ribotide. ATP + 2-(Formamido)-N1-(5'-phosphoribosyl)acetamidine <=> ADP + Orthophosphate + Aminoimidazole ribotide (R04208, EC 6.3.3.1). Catalysed by phosphoribosylformylglycinamidine cyclo-ligase: C270_04980.
(6) Aminoimidazole ribotide <=> 5-Carboxyamino-1-(5-phospho-D-ribosyl)imidazole. ATP + Aminoimidazole ribotide + HCO3- <=> ADP + Orthophosphate + 5-Carboxyamino-1-(5-phospho-D-ribosyl)imidazole (R07404, EC 6.3.4.18). Catalysed by 5-(carboxyamino)imidazole ribonucleotide synthase: C270_05010.
(7) 5-Carboxyamino-1-(5-phospho-D-ribosyl)imidazole <=> 1-(5-Phospho-D-ribosyl)-5-amino-4-imidazolecarboxylate (R07405, EC 5.4.99.18). Catalysed by 5-(carboxyamino)imidazole ribonucleotide mutase: C270_05015.
(8) 1-(5-Phospho-D-ribosyl)-5-amino-4-imidazolecarboxylate <=> 1-(5'-Phosphoribosyl)-5-amino-4-(N-succinocarboxamide)-imidazole. ATP + 1-(5-Phospho-D-ribosyl)-5-amino-4-imidazolecarboxylate + L-Aspartate <=> ADP + Orthophosphate + 1-(5'-Phosphoribosyl)-5-amino-4-(N-succinocarboxamide)-imidazole (R04591, EC 6.3.2.6). Catalysed by phosphoribosylaminoimidazole-succinocarboxamide synthase: C270_05005.
(9) 1-(5'-Phosphoribosyl)-5-amino-4-(N-succinocarboxamide)-imidazole <=> 1-(5'-Phosphoribosyl)-5-amino-4-imidazolecarboxamide. 1-(5'-Phosphoribosyl)-5-amino-4-(N-succinocarboxamide)-imidazole <=> Fumarate + 1-(5'-Phosphoribosyl)-5-amino-4-imidazolecarboxamide (R04559, EC 4.3.2.2). Catalysed by adenylosuccinate lyase: C270_04940.
(10) 1-(5'-Phosphoribosyl)-5-amino-4-imidazolecarboxamide <=> 1-(5'-Phosphoribosyl)-5-formamido-4-imidazolecarboxamide. 10-Formyltetrahydrofolate + 1-(5'-Phosphoribosyl)-5-amino-4-imidazolecarboxamide <=> Tetrahydrofolate + 1-(5'-Phosphoribosyl)-5-formamido-4-imidazolecarboxamide (R04560, EC 2.1.2.3). Catalysed by phosphoribosylaminoimidazolecarboxamide formyltransferase / IMP cyclohydrolase: purH (C270_04970).
(11) 1-(5'-Phosphoribosyl)-5-formamido-4-imidazolecarboxamide <=> IMP. IMP + H2O <=> 1-(5'-Phosphoribosyl)-5-formamido-4-imidazolecarboxamide (R01127, EC 3.5.4.10). Catalysed by phosphoribosylaminoimidazolecarboxamide formyltransferase / IMP cyclohydrolase: purH.

Reaction sequence 3:
(1) 5-Phospho-alpha-D-ribose 1-diphosphate <=> 1-(5-Phospho-D-ribosyl)-ATP. 1-(5-Phospho-D-ribosyl)-ATP + Diphosphate <=> ATP + 5-Phospho-alpha-D-ribose 1-diphosphate (R01071, EC 2.4.2.17). Catalysed by ATP phosphoribosyltransferase: C270_02260.
(2) 1-(5-Phospho-D-ribosyl)-ATP <=> Phosphoribosyl-AMP. 1-(5-Phospho-D-ribosyl)-ATP + H2O <=> Phosphoribosyl-AMP + Diphosphate (R04035, EC 3.6.1.31). Catalysed by phosphoribosyl-ATP pyrophosphohydrolase: C270_02295.
(3) Phosphoribosyl-AMP <=> 5-(5-Phospho-D-ribosylaminoformimino)-1-(5-phosphoribosyl)-imidazole-4-carboxamide. Phosphoribosyl-AMP + H2O <=> 5-(5-Phospho-D-ribosylaminoformimino)-1-(5-phosphoribosyl)-imidazole-4-carboxamide (R04037, EC 3.5.4.19). Catalysed by phosphoribosyl-AMP cyclohydrolase: C270_02290.
(4) 5-(5-Phospho-D-ribosylaminoformimino)-1-(5-phosphoribosyl)-imidazole-4-carboxamide <=> N-(5'-Phospho-D-1'-ribulosylformimino)-5-amino-1-(5''-phospho-D-ribosyl)-4-imidazolecarboxamide (R04640, EC 5.3.1.16). Catalysed by phosphoribosylformimino-5-aminoimidazole carboxamide ribotide isomerase: C270_02280.
(5) N-(5'-Phospho-D-1'-ribulosylformimino)-5-amino-1-(5''-phospho-D-ribosyl)-4-imidazolecarboxamide <=> D-erythro-1-(Imidazol-4-yl)glycerol 3-phosphate. N-(5'-Phospho-D-1'-ribulosylformimino)-5-amino-1-(5''-phospho-D-ribosyl)-4-imidazolecarboxamide + L-Glutamine <=> D-erythro-1-(Imidazol-4-yl)glycerol 3-phosphate + 1-(5'-Phosphoribosyl)-5-amino-4-imidazolecarboxamide + L-Glutamate (R04558, EC 4.3.2.10). Catalysed by imidazole glycerol-phosphate synthase subunit HisF: C270_02285; imidazole glycerol-phosphate synthase subunit HisH: hisH (C270_02275).
(6) D-erythro-1-(Imidazol-4-yl)glycerol 3-phosphate <=> 3-(Imidazol-4-yl)-2-oxopropyl phosphate. D-erythro-1-(Imidazol-4-yl)glycerol 3-phosphate <=> 3-(Imidazol-4-yl)-2-oxopropyl phosphate + H2O (R03457, EC 4.2.1.19). Catalysed by imidazoleglycerol-phosphate dehydratase: hisB (C270_02270).
(7) 3-(Imidazol-4-yl)-2-oxopropyl phosphate <=> L-Histidinol phosphate. L-Histidinol phosphate + 2-Oxoglutarate <=> 3-(Imidazol-4-yl)-2-oxopropyl phosphate + L-Glutamate (R03243, EC 2.6.1.9). Catalysed by histidinol-phosphate aminotransferase: C270_02300.
(8) L-Histidinol phosphate <=> L-Histidinol. L-Histidinol phosphate + H2O <=> L-Histidinol + Orthophosphate (R03013, EC 3.1.3.15). Catalysed by histidinol-phosphatase (PHP family): C270_02255.
(9) L-Histidinol <=> L-Histidinal. L-Histidinol + NAD+ <=> L-Histidinal + NADH + H+ (R03012, EC 1.1.1.23). Catalysed by histidinol dehydrogenase: C270_02265.
(10) L-Histidinal <=> L-Histidine. L-Histidinal + H2O + NAD+ <=> L-Histidine + NADH + H+ (R01163, EC 1.1.1.23). Catalysed by histidinol dehydrogenase: C270_02265.

Reaction sequence 4 (genes listed for only part of it):
(1) L-Aspartate <=> 4-Phospho-L-aspartate. ATP + L-Aspartate <=> ADP + 4-Phospho-L-aspartate (R00480, EC 2.7.2.4). Catalysed by aspartate kinase: C270_04475.
(2) 4-Phospho-L-aspartate <=> L-Aspartate 4-semialdehyde. L-Aspartate 4-semialdehyde + Orthophosphate + NADP+ <=> 4-Phospho-L-aspartate + NADPH + H+ (R02291, EC 1.2.1.11). Catalysed by aspartate-semialdehyde dehydrogenase: C270_00395.
(3) L-Aspartate 4-semialdehyde <=> L-Homoserine. L-Homoserine + NAD+ <=> L-Aspartate 4-semialdehyde + NADH + H+ (R01773, EC 1.1.1.3). Catalysed by homoserine dehydrogenase: C270_04465. Alternatively: L-Homoserine + NADP+ <=> L-Aspartate 4-semialdehyde + NADPH + H+ (R01775, EC 1.1.1.3). Catalysed by homoserine dehydrogenase: C270_04465.
(4) L-Homoserine <=> O-Succinyl-L-homoserine. Succinyl-CoA + L-Homoserine <=> CoA + O-Succinyl-L-homoserine (R01777, EC 2.3.1.46). Catalysed by homoserine O-succinyltransferase/O-acetyltransferase: C270_01340.
(5) O-Succinyl-L-homoserine <=> L-Cystathionine. O-Succinyl-L-homoserine + L-Cysteine <=> L-Cystathionine + Succinate (R03260, EC 2.5.1.48). Catalysed by cystathionine gamma-synthase: C270_01345.
(6) From the product of step 3: L-Homoserine <=> O-Phospho-L-homoserine. ATP + L-Homoserine <=> ADP + O-Phospho-L-homoserine (R01771, EC 2.7.1.39). Catalysed by homoserine kinase: C270_04470.
(7) O-Phospho-L-homoserine <=> L-Cystathionine. Reaction R13363. No gene is listed for this step.
(8) L-Cystathionine <=> L-Homocysteine. L-Cystathionine + H2O <=> L-Homocysteine + Ammonia + Pyruvate (R01286, EC 4.4.1.13). Catalysed by cysteine-S-conjugate beta-lyase: C270_01350, C270_04305.
(9) L-Homocysteine <=> L-Methionine. 5-Methyltetrahydropteroyltri-L-glutamate + L-Homocysteine <=> Tetrahydropteroyltri-L-glutamate + L-Methionine (R04405, EC 2.1.1.14). Catalysed by 5-methyltetrahydropteroyltriglutamate--homocysteine methyltransferase: C270_05240.

Reaction sequence 5:
(1) ADP <=> dADP. dADP + Thioredoxin disulfide + H2O <=> Thioredoxin + ADP (R02017, EC 1.17.4.1). Catalysed by ribonucleoside-diphosphate reductase alpha chain: C270_00975; ribonucleoside-diphosphate reductase beta chain: nrdF (C270_00985).
(2) dADP <=> dATP. ATP + dADP <=> ADP + dATP (R01137, EC 2.7.4.6). Catalysed by nucleoside-diphosphate kinase: C270_02155.
(3) New starting compound: GDP <=> dGDP. dGDP + Thioredoxin disulfide + H2O <=> GDP + Thioredoxin (R02019, EC 1.17.4.1). Catalysed by ribonucleoside-diphosphate reductase alpha chain: C270_00975; ribonucleoside-diphosphate reductase beta chain: nrdF.
(4) dGDP <=> dGTP. ATP + dGDP <=> ADP + dGTP (R01857, EC 2.7.4.6). Catalysed by nucleoside-diphosphate kinase: C270_02155.
(5) New starting compound: CDP <=> dCDP. dCDP + Thioredoxin disulfide + H2O <=> Thioredoxin + CDP (R02024, EC 1.17.4.1). Catalysed by ribonucleoside-diphosphate reductase alpha chain: C270_00975; ribonucleoside-diphosphate reductase beta chain: nrdF.
(6) dCDP <=> dCTP. ATP + dCDP <=> ADP + dCTP (R02326, EC 2.7.4.6). Catalysed by nucleoside-diphosphate kinase: C270_02155.
(7) New starting compound: UDP <=> dUDP. dUDP + Thioredoxin disulfide + H2O <=> Thioredoxin + UDP (R02018, EC 1.17.4.1). Catalysed by ribonucleoside-diphosphate reductase alpha chain: C270_00975; ribonucleoside-diphosphate reductase beta chain: nrdF.
(8) dUDP <=> dUTP. ATP + dUDP <=> ADP + dUTP (R02331, EC 2.7.4.6). Catalysed by nucleoside-diphosphate kinase: C270_02155.

Reaction sequence 6:
(1) D-Fructose 6-phosphate <=> D-Glucosamine 6-phosphate. L-Glutamine + D-Fructose 6-phosphate <=> L-Glutamate + D-Glucosamine 6-phosphate (R00768, EC 2.6.1.16). Catalysed by glutamine---fructose-6-phosphate transaminase (isomerizing): C270_04885.
(2) D-Glucosamine 6-phosphate <=> alpha-D-Glucosamine 1-phosphate. alpha-D-Glucosamine 1-phosphate <=> D-Glucosamine 6-phosphate (R02060, EC 5.4.2.10). Catalysed by phosphoglucosamine mutase: glmM (C270_02180).
(3) alpha-D-Glucosamine 1-phosphate <=> N-Acetyl-alpha-D-glucosamine 1-phosphate. Acetyl-CoA + alpha-D-Glucosamine 1-phosphate <=> CoA + N-Acetyl-alpha-D-glucosamine 1-phosphate (R05332, EC 2.3.1.157). Catalysed by bifunctional UDP-N-acetylglucosamine pyrophosphorylase / glucosamine-1-phosphate N-acetyltransferase: C270_01910.
(4) N-Acetyl-alpha-D-glucosamine 1-phosphate <=> UDP-N-acetyl-alpha-D-glucosamine. UTP + N-Acetyl-alpha-D-glucosamine 1-phosphate <=> Diphosphate + UDP-N-acetyl-alpha-D-glucosamine (R00416, EC 2.7.7.23). Catalysed by bifunctional UDP-N-acetylglucosamine pyrophosphorylase / glucosamine-1-phosphate N-acetyltransferase: C270_01910.
(5) UDP-N-acetyl-alpha-D-glucosamine <=> UDP-N-acetyl-3-(1-carboxyvinyl)-D-glucosamine. Phosphoenolpyruvate + UDP-N-acetyl-alpha-D-glucosamine <=> UDP-N-acetyl-3-(1-carboxyvinyl)-D-glucosamine + Orthophosphate (R00660, EC 2.5.1.7). Catalysed by UDP-N-acetylglucosamine 1-carboxyvinyltransferase: C270_06215.
(6) UDP-N-acetyl-3-(1-carboxyvinyl)-D-glucosamine <=> UDP-N-acetylmuramate. UDP-N-acetylmuramate + NAD+ <=> UDP-N-acetyl-3-(1-carboxyvinyl)-D-glucosamine + NADH + H+ (R03191, EC 1.3.1.98). Catalysed by UDP-N-acetylmuramate dehydrogenase: murB (C270_02160). Alternatively: UDP-N-acetylmuramate + NADP+ <=> UDP-N-acetyl-3-(1-carboxyvinyl)-D-glucosamine + NADPH + H+ (R03192, EC 1.3.1.98). Catalysed by UDP-N-acetylmuramate dehydrogenase: murB.

Reaction sequence 7:
(1) Chorismate <=> Anthranilate. Chorismate + Ammonia <=> Anthranilate + Pyruvate + H2O (R00985, EC 4.1.3.27). Catalysed by anthranilate synthase component I: C270_03630; anthranilate synthase component II: C270_03635. Alternatively: Chorismate + L-Glutamine <=> Anthranilate + Pyruvate + L-Glutamate (R00986, EC 4.1.3.27). Catalysed by anthranilate synthase component I: C270_03630; anthranilate synthase component II: C270_03635.
(2) Anthranilate <=> N-(5-Phospho-D-ribosyl)anthranilate. N-(5-Phospho-D-ribosyl)anthranilate + Diphosphate <=> Anthranilate + 5-Phospho-alpha-D-ribose 1-diphosphate (R01073, EC 2.4.2.18). Catalysed by anthranilate phosphoribosyltransferase: C270_03610.
(3) N-(5-Phospho-D-ribosyl)anthranilate <=> 1-(2-Carboxyphenylamino)-1-deoxy-D-ribulose 5-phosphate (R03509, EC 5.3.1.24). Catalysed by phosphoribosylanthranilate isomerase: C270_03620.
(4) 1-(2-Carboxyphenylamino)-1-deoxy-D-ribulose 5-phosphate <=> Indoleglycerol phosphate. 1-(2-Carboxyphenylamino)-1-deoxy-D-ribulose 5-phosphate <=> Indoleglycerol phosphate + CO2 + H2O (R03508, EC 4.1.1.48). Catalysed by indole-3-glycerol phosphate synthase: C270_03615.
(5) Indoleglycerol phosphate <=> L-Tryptophan. L-Serine + Indoleglycerol phosphate <=> L-Tryptophan + D-Glyceraldehyde 3-phosphate + H2O (R02722, EC 4.2.1.20). Catalysed by tryptophan synthase alpha chain: C270_03625; tryptophan synthase beta chain: C270_03605.

Reaction sequence 8:
(1) Glycerone phosphate <=> D-Glyceraldehyde 3-phosphate. D-Glyceraldehyde 3-phosphate <=> Glycerone phosphate (R01015, EC 5.3.1.1). Catalysed by triosephosphate isomerase (TIM): tpiA (C270_01010).
(2) D-Glyceraldehyde 3-phosphate <=> 3-Phospho-D-glyceroyl phosphate. D-Glyceraldehyde 3-phosphate + Orthophosphate + NAD+ <=> 3-Phospho-D-glyceroyl phosphate + NADH + H+ (R01061, EC 1.2.1.12). Catalysed by glyceraldehyde 3-phosphate dehydrogenase (phosphorylating): C270_06505.
(3) 3-Phospho-D-glyceroyl phosphate <=> 3-Phospho-D-glycerate. ATP + 3-Phospho-D-glycerate <=> ADP + 3-Phospho-D-glyceroyl phosphate (R01512, EC 2.7.2.3). Catalysed by phosphoglycerate kinase: C270_00685.
(4) 3-Phospho-D-glycerate <=> 2-Phospho-D-glycerate. 2-Phospho-D-glycerate <=> 3-Phospho-D-glycerate (R01518, EC 5.4.2.11). Catalysed by 2,3-bisphosphoglycerate-dependent phosphoglycerate mutase: C270_00995, C270_04370, C270_05605.
(5) 2-Phospho-D-glycerate <=> Phosphoenolpyruvate. 2-Phospho-D-glycerate <=> Phosphoenolpyruvate + H2O (R00658, EC 4.2.1.11). Catalysed by enolase 1/2/3: eno (C270_01040).
(6) Phosphoenolpyruvate <=> Pyruvate. ATP + Pyruvate <=> ADP + Phosphoenolpyruvate (R00200, EC 2.7.1.40). Catalysed by pyruvate kinase: C270_04520.

Reaction sequence 9:
(1) UDP <=> dUDP. Reaction R02018 (C270_00975, nrdF), as in step 7 of reaction sequence 5.
(2) dUDP <=> dUTP. Reaction R02331 (C270_02155), as in step 8 of reaction sequence 5.
(3) dUTP <=> dUMP. dUTP + H2O <=> dUMP + Diphosphate (R02100, EC 3.6.1.23). Catalysed by dUTP diphosphatase: C270_00485.
(4) dUMP <=> dTMP. dUMP + 5,10-Methylenetetrahydrofolate <=> Dihydrofolate + dTMP (R02101, EC 2.1.1.45). Catalysed by thymidylate synthase: thyA (C270_02025), C270_02815.
(5) dTMP <=> dTDP. ATP + dTMP <=> ADP + dTDP (R02094, EC 2.7.4.9). Catalysed by dTMP kinase: tmk (C270_01160).
(6) dTDP <=> dTTP. ATP + dTDP <=> ADP + dTTP (R02093, EC 2.7.4.6). Catalysed by nucleoside-diphosphate kinase: C270_02155.

Reaction sequence 10:
(1) L-Glutamate <=> N-Acetyl-L-glutamate. Acetyl-CoA + L-Glutamate <=> CoA + N-Acetyl-L-glutamate (R00259, EC 2.3.1.1). Catalysed by glutamate N-acetyltransferase / amino-acid N-acetyltransferase: C270_07335.
(2) N-Acetyl-L-glutamate <=> N-Acetyl-L-glutamate 5-phosphate. ATP + N-Acetyl-L-glutamate <=> ADP + N-Acetyl-L-glutamate 5-phosphate (R02649, EC 2.7.2.8). Catalysed by acetylglutamate kinase: C270_07340.
(3) N-Acetyl-L-glutamate 5-phosphate <=> N-Acetyl-L-glutamate 5-semialdehyde. N-Acetyl-L-glutamate 5-semialdehyde + Orthophosphate + NADP+ <=> N-Acetyl-L-glutamate 5-phosphate + NADPH + H+ (R03443, EC 1.2.1.38). Catalysed by N-acetyl-gamma-glutamyl-phosphate reductase: argC (C270_07330).
(4) N-Acetyl-L-glutamate 5-semialdehyde <=> N-Acetylornithine. N-Acetylornithine + 2-Oxoglutarate <=> N-Acetyl-L-glutamate 5-semialdehyde + L-Glutamate (R02283, EC 2.6.1.11). Catalysed by acetylornithine/N-succinyldiaminopimelate aminotransferase: C270_07345.
(5) N-Acetylornithine <=> L-Ornithine. N-Acetylornithine + L-Glutamate <=> L-Ornithine + N-Acetyl-L-glutamate (R02282, EC 2.3.1.35). Catalysed by glutamate N-acetyltransferase / amino-acid N-acetyltransferase: C270_07335.

Reaction sequence 11:
(1) IMP <=> Xanthosine 5'-phosphate. IMP + NAD+ + H2O <=> Xanthosine 5'-phosphate + NADH + H+ (R01130, EC 1.1.1.205). Catalysed by IMP dehydrogenase: C270_05055, C270_05060.
(2) Xanthosine 5'-phosphate <=> GMP. ATP + Xanthosine 5'-phosphate + Ammonia <=> AMP + Diphosphate + GMP (R01230, EC 6.3.5.2). Catalysed by GMP synthase (glutamine-hydrolysing): guaA (C270_05050). Alternatively: ATP + Xanthosine 5'-phosphate + L-Glutamine + H2O <=> AMP + Diphosphate + GMP + L-Glutamate (R01231, EC 6.3.5.2). Catalysed by GMP synthase (glutamine-hydrolysing): guaA.
(3) GMP <=> GDP. ATP + GMP <=> ADP + GDP (R00332, EC 2.7.4.8). Catalysed by guanylate kinase: gmk (C270_05950), C270_06905.
(4) GDP <=> GTP. ATP + GDP <=> ADP + GTP (R00330, EC 2.7.4.6). Catalysed by nucleoside-diphosphate kinase: C270_02155.

Reaction sequence 12:
(1) UMP <=> UDP. ATP + UMP <=> ADP + UDP (R00158, EC 2.7.4.22). Catalysed by uridylate kinase: pyrH (C270_03515).
(2) UDP <=> UTP. ATP + UDP <=> ADP + UTP (R00156, EC 2.7.4.6). Catalysed by nucleoside-diphosphate kinase: C270_02155.
(3) UTP <=> CTP. ATP + UTP + Ammonia <=> ADP + Orthophosphate + CTP (R00571, EC 6.3.4.2). Catalysed by CTP synthase: pyrG (C270_01975). Alternatively: ATP + UTP + L-Glutamine + H2O <=> ADP + Orthophosphate + CTP + L-Glutamate (R00573, EC 6.3.4.2). Catalysed by CTP synthase: pyrG.
(4) CTP <=> CDP. ATP + CDP <=> ADP + CTP (R00570, EC 2.7.4.6). Catalysed by nucleoside-diphosphate kinase: C270_02155.

Reaction sequence 13:
(1) beta-D-Glucose 6-phosphate <=> D-Glucono-1,5-lactone 6-phosphate. beta-D-Glucose 6-phosphate + NADP+ <=> D-Glucono-1,5-lactone 6-phosphate + NADPH + H+ (R02736, EC 1.1.1.363, 1.1.1.49). Catalysed by glucose-6-phosphate 1-dehydrogenase: C270_07405. Alternatively: beta-D-Glucose 6-phosphate + NAD+ <=> D-Glucono-1,5-lactone 6-phosphate + NADH + H+ (R10907, EC 1.1.1.363). Catalysed by glucose-6-phosphate 1-dehydrogenase: C270_07405.
(2) D-Glucono-1,5-lactone 6-phosphate <=> 6-Phospho-D-gluconate. D-Glucono-1,5-lactone 6-phosphate + H2O <=> 6-Phospho-D-gluconate (R02035, EC 3.1.1.31). Catalysed by 6-phosphogluconolactonase: C270_03265.
(3) 6-Phospho-D-gluconate <=> D-Ribulose 5-phosphate. 6-Phospho-D-gluconate + NADP+ <=> D-Ribulose 5-phosphate + CO2 + NADPH + H+ (R01528, EC 1.1.1.44). Catalysed by 6-phosphogluconate dehydrogenase: C270_03815, C270_05730. Alternatively: 6-Phospho-D-gluconate + NAD+ <=> D-Ribulose 5-phosphate + CO2 + NADH + H+ (R10221, EC 1.1.1.343). Catalysed by 6-phosphogluconate dehydrogenase: C270_03815, C270_05730.

Reaction sequence 14:
(1) Pantothenate <=> D-4'-Phosphopantothenate. ATP + Pantothenate <=> ADP + D-4'-Phosphopantothenate (R03018, EC 2.7.1.33). Catalysed by type I pantothenate kinase: C270_00660.
(2) D-4'-Phosphopantothenate <=> (R)-4'-Phosphopantothenoyl-L-cysteine. CTP + D-4'-Phosphopantothenate + L-Cysteine <=> CMP + Diphosphate + (R)-4'-Phosphopantothenoyl-L-cysteine (R04231, EC 6.3.2.5). Catalysed by phosphopantothenoylcysteine decarboxylase / phosphopantothenate---cysteine ligase: C270_03415.
(3) (R)-4'-Phosphopantothenoyl-L-cysteine <=> Pantetheine 4'-phosphate. (R)-4'-Phosphopantothenoyl-L-cysteine <=> Pantetheine 4'-phosphate + CO2 (R03269, EC 4.1.1.36). Catalysed by phosphopantothenoylcysteine decarboxylase / phosphopantothenate---cysteine ligase: C270_03415.
(4) Pantetheine 4'-phosphate <=> Dephospho-CoA. ATP + Pantetheine 4'-phosphate <=> Diphosphate + Dephospho-CoA (R03035, EC 2.7.7.3). Catalysed by pantetheine-phosphate adenylyltransferase: coaD (C270_05580).
(5) Dephospho-CoA <=> CoA. ATP + Dephospho-CoA <=> ADP + CoA (R00130, EC 2.7.1.24). Catalysed by dephospho-CoA kinase: coaE (C270_06335).

Reaction sequence 15:
(1) IMP <=> N6-(1,2-Dicarboxyethyl)-AMP. GTP + IMP + L-Aspartate <=> GDP + Orthophosphate + N6-(1,2-Dicarboxyethyl)-AMP (R01135, EC 6.3.4.4). Catalysed by adenylosuccinate synthase: C270_02305.
(2) N6-(1,2-Dicarboxyethyl)-AMP <=> AMP. N6-(1,2-Dicarboxyethyl)-AMP <=> Fumarate + AMP (R01083, EC 4.3.2.2). Catalysed by adenylosuccinate lyase: C270_04940.
(3) AMP <=> ADP. ATP + AMP <=> 2 ADP (R00127, EC 2.7.4.3). Catalysed by adenylate kinase: C270_00865.
(4) ADP <=> ATP. ATP + NDP <=> ADP + Nucleoside triphosphate (R00331, EC 2.7.4.6). Catalysed by nucleoside-diphosphate kinase: C270_02155.

Reaction sequence 16:
(1) Tetrahydrofolate <=> 5,10-Methylenetetrahydrofolate. 5,10-Methylenetetrahydrofolate + Glycine + H2O <=> Tetrahydrofolate + L-Serine (R00945, EC 2.1.2.1). Catalysed by glycine hydroxymethyltransferase: glyA (C270_04455).
(2) 5,10-Methylenetetrahydrofolate <=> 5,10-Methenyltetrahydrofolate. 5,10-Methylenetetrahydrofolate + NADP+ <=> 5,10-Methenyltetrahydrofolate + NADPH (R01220, EC 1.5.1.5). Catalysed by methylenetetrahydrofolate dehydrogenase (NADP+) / methenyltetrahydrofolate cyclohydrolase: C270_02035.

The pathway described above: Metabolic pathways - Leuconostoc carnosum
KEGG pathway lcn01100
Class: Pathway map
